A KEGG organism pathway
Organism: Salicibibacter halophilus (Prokaryotes > Bacteria > Bacilli > Salicibibacter) (part 2 of 7)
Derived from the reference map by orthology, which does not show that the pathway is active here.

## Reaction sequence 7
Step 5: N-(5'-Phospho-D-1'-ribulosylformimino)-5-amino-1-(5''-phospho-D-ribosyl)-4-imidazolecarboxamide <=> D-erythro-1-(Imidazol-4-yl)glycerol 3-phosphate. N-(5'-Phospho-D-1'-ribulosylformimino)-5-amino-1-(5''-phospho-D-ribosyl)-4-imidazolecarboxamide + L-Glutamine <=> D-erythro-1-(Imidazol-4-yl)glycerol 3-phosphate + 1-(5'-Phosphoribosyl)-5-amino-4-imidazolecarboxamide + L-Glutamate (R04558, EC 4.3.2.10). Catalysed by imidazole glycerol-phosphate synthase subunit HisF: hisF (EPH95_12365); imidazole glycerol-phosphate synthase subunit HisH: hisH (EPH95_12355).
Step 6: D-erythro-1-(Imidazol-4-yl)glycerol 3-phosphate <=> 3-(Imidazol-4-yl)-2-oxopropyl phosphate. D-erythro-1-(Imidazol-4-yl)glycerol 3-phosphate <=> 3-(Imidazol-4-yl)-2-oxopropyl phosphate + H2O (R03457, EC 4.2.1.19). Catalysed by imidazoleglycerol-phosphate dehydratase: hisB (EPH95_12350).
Step 7: 3-(Imidazol-4-yl)-2-oxopropyl phosphate <=> L-Histidinol phosphate. L-Histidinol phosphate + 2-Oxoglutarate <=> 3-(Imidazol-4-yl)-2-oxopropyl phosphate + L-Glutamate (R03243, EC 2.6.1.9). Catalysed by histidinol-phosphate aminotransferase: EPH95_01245.
Step 8: L-Histidinol phosphate <=> L-Histidinol. L-Histidinol phosphate + H2O <=> L-Histidinol + Orthophosphate (R03013, EC 3.1.3.15). Catalysed by histidinol-phosphatase (PHP family): hisJ (EPH95_08275).
Step 9: L-Histidinol <=> L-Histidinal. L-Histidinol + NAD+ <=> L-Histidinal + NADH + H+ (R03012, EC 1.1.1.23). Catalysed by histidinol dehydrogenase: hisD (EPH95_12345).
Step 10: L-Histidinal <=> L-Histidine. L-Histidinal + H2O + NAD+ <=> L-Histidine + NADH + H+ (R01163, EC 1.1.1.23). Catalysed by histidinol dehydrogenase: hisD.

## Reaction sequence 8 (genes listed for only part of it)
Step 1: L-Aspartate <=> 4-Phospho-L-aspartate. ATP + L-Aspartate <=> ADP + 4-Phospho-L-aspartate (R00480, EC 2.7.2.4). Catalysed by aspartate kinase: dapG (EPH95_02600), EPH95_05050.
Step 2: 4-Phospho-L-aspartate <=> L-Aspartate 4-semialdehyde. L-Aspartate 4-semialdehyde + Orthophosphate + NADP+ <=> 4-Phospho-L-aspartate + NADPH + H+ (R02291, EC 1.2.1.11). Catalysed by aspartate-semialdehyde dehydrogenase: asd (EPH95_02605).
Step 3: L-Aspartate 4-semialdehyde <=> L-Homoserine. L-Homoserine + NAD+ <=> L-Aspartate 4-semialdehyde + NADH + H+ (R01773, EC 1.1.1.3). Catalysed by homoserine dehydrogenase: EPH95_01500, EPH95_09095. Alternatively: L-Homoserine + NADP+ <=> L-Aspartate 4-semialdehyde + NADPH + H+ (R01775, EC 1.1.1.3). Catalysed by homoserine dehydrogenase: EPH95_01500, EPH95_09095.
Step 4: L-Homoserine <=> O-Succinyl-L-homoserine. Succinyl-CoA + L-Homoserine <=> CoA + O-Succinyl-L-homoserine (R01777, EC 2.3.1.46). Catalysed by homoserine O-succinyltransferase/O-acetyltransferase: metA (EPH95_02125).
Step 5: O-Succinyl-L-homoserine <=> L-Cystathionine. O-Succinyl-L-homoserine + L-Cysteine <=> L-Cystathionine + Succinate (R03260, EC 2.5.1.48). Catalysed by cystathionine gamma-synthase: EPH95_01060.
Step 6: From the product of step 3: L-Homoserine <=> O-Phospho-L-homoserine. ATP + L-Homoserine <=> ADP + O-Phospho-L-homoserine (R01771, EC 2.7.1.39). Catalysed by homoserine kinase: EPH95_09085.
Step 7: O-Phospho-L-homoserine <=> L-Cystathionine. Reaction R13363. No gene is listed for this step.
Step 8: L-Cystathionine <=> L-Homocysteine. L-Cystathionine + H2O <=> L-Homocysteine + Ammonia + Pyruvate (R01286, EC 4.4.1.13). Catalysed by cysteine-S-conjugate beta-lyase: EPH95_08740.
Step 9: L-Homocysteine <=> L-Methionine. 5-Methyltetrahydrofolate + L-Homocysteine <=> Tetrahydrofolate + L-Methionine (R00946, EC 2.1.1.13). Catalysed by methionine synthase / methylenetetrahydrofolate reductase (NADH): EPH95_01065. Alternatively: 5-Methyltetrahydropteroyltri-L-glutamate + L-Homocysteine <=> Tetrahydropteroyltri-L-glutamate + L-Methionine (R04405, EC 2.1.1.14). Catalysed by 5-methyltetrahydropteroyltriglutamate--homocysteine methyltransferase: metE (EPH95_11345).

## Reaction sequence 9
Step 1: Oxaloacetate <=> Phosphoenolpyruvate. ATP + Oxaloacetate <=> ADP + Phosphoenolpyruvate + CO2 (R00341, EC 4.1.1.49). Catalysed by phosphoenolpyruvate carboxykinase (ATP): pckA (EPH95_08710).
Step 2: Phosphoenolpyruvate <=> 2-Phospho-D-glycerate. 2-Phospho-D-glycerate <=> Phosphoenolpyruvate + H2O (R00658, EC 4.2.1.11). Catalysed by enolase 1/2/3: EPH95_12450.
Step 3: 2-Phospho-D-glycerate <=> 3-Phospho-D-glycerate (R01518, EC 5.4.2.11, 5.4.2.12). Catalysed by 2,3-bisphosphoglycerate-independent phosphoglycerate mutase: EPH95_12445; 2,3-bisphosphoglycerate-dependent phosphoglycerate mutase: EPH95_16780.
Step 4: 3-Phospho-D-glycerate <=> 3-Phospho-D-glyceroyl phosphate. ATP + 3-Phospho-D-glycerate <=> ADP + 3-Phospho-D-glyceroyl phosphate (R01512, EC 2.7.2.3). Catalysed by phosphoglycerate kinase: EPH95_12435.
Step 5: 3-Phospho-D-glyceroyl phosphate <=> D-Glyceraldehyde 3-phosphate. D-Glyceraldehyde 3-phosphate + Orthophosphate + NAD+ <=> 3-Phospho-D-glyceroyl phosphate + NADH + H+ (R01061, EC 1.2.1.12, 1.2.1.59). Catalysed by glyceraldehyde 3-phosphate dehydrogenase (phosphorylating): gap (EPH95_12430); glyceraldehyde-3-phosphate dehydrogenase (NAD(P)+) (phosphorylating): EPH95_07985. Alternatively: D-Glyceraldehyde 3-phosphate + Orthophosphate + NADP+ <=> 3-Phospho-D-glyceroyl phosphate + NADPH + H+ (R01063, EC 1.2.1.59). Catalysed by glyceraldehyde-3-phosphate dehydrogenase (NAD(P)+) (phosphorylating): EPH95_07985.
Step 6: D-Glyceraldehyde 3-phosphate <=> Glycerone phosphate (R01015, EC 5.3.1.1). Catalysed by triosephosphate isomerase (TIM): EPH95_12440.
Step 7: Glycerone phosphate + D-Glyceraldehyde 3-phosphate <=> D-Fructose 1,6-bisphosphate. D-Fructose 1,6-bisphosphate <=> Glycerone phosphate + D-Glyceraldehyde 3-phosphate (R01068, EC 4.1.2.13). Catalysed by fructose-bisphosphate aldolase, class I: EPH95_03635.
Step 8: D-Fructose 1,6-bisphosphate <=> D-Fructose 6-phosphate. D-Fructose 1,6-bisphosphate + H2O <=> D-Fructose 6-phosphate + Orthophosphate (R00762, EC 3.1.3.11). Catalysed by fructose-1,6-bisphosphatase II: glpX (EPH95_09120), glpX (EPH95_11650).

## Reaction sequence 10 (genes listed for only part of it)
Step 1: L-Aspartate <=> 4-Phospho-L-aspartate. Reaction R00480 (dapG, EPH95_05050), as in step 1 of reaction sequence 8.
Step 2: 4-Phospho-L-aspartate <=> L-Aspartate 4-semialdehyde. Reaction R02291 (asd), as in step 2 of reaction sequence 8.
Step 3: L-Aspartate 4-semialdehyde <=> (2S,4S)-4-Hydroxy-2,3,4,5-tetrahydrodipicolinate. L-Aspartate 4-semialdehyde + Pyruvate <=> (2S,4S)-4-Hydroxy-2,3,4,5-tetrahydrodipicolinate + H2O (R10147, EC 4.3.3.7). Catalysed by 4-hydroxy-tetrahydrodipicolinate synthase: dapA (EPH95_01520).
Step 4: (2S,4S)-4-Hydroxy-2,3,4,5-tetrahydrodipicolinate <=> 2,3,4,5-Tetrahydrodipicolinate. 2,3,4,5-Tetrahydrodipicolinate + NAD+ + H2O <=> (2S,4S)-4-Hydroxy-2,3,4,5-tetrahydrodipicolinate + NADH + H+ (R04198, EC 1.17.1.8). Catalysed by 4-hydroxy-tetrahydrodipicolinate reductase: EPH95_01310. Alternatively: 2,3,4,5-Tetrahydrodipicolinate + NADP+ + H2O <=> (2S,4S)-4-Hydroxy-2,3,4,5-tetrahydrodipicolinate + NADPH + H+ (R04199, EC 1.17.1.8). Catalysed by 4-hydroxy-tetrahydrodipicolinate reductase: EPH95_01310.
Step 5: 2,3,4,5-Tetrahydrodipicolinate <=> N-Acetyl-L-2-amino-6-oxopimelate. 2,3,4,5-Tetrahydrodipicolinate + Acetyl-CoA + H2O <=> N-Acetyl-L-2-amino-6-oxopimelate + CoA (R04364, EC 2.3.1.89). Catalysed by tetrahydrodipicolinate N-acetyltransferase: dapD (EPH95_05280).
Step 6: N-Acetyl-L-2-amino-6-oxopimelate <=> N6-Acetyl-LL-2,6-diaminoheptanedioate. Reaction R04467. No gene is listed for this step.
Step 7: N6-Acetyl-LL-2,6-diaminoheptanedioate <=> LL-2,6-Diaminoheptanedioate. N6-Acetyl-LL-2,6-diaminoheptanedioate + H2O <=> Acetate + LL-2,6-Diaminoheptanedioate (R02733, EC 3.5.1.47). Catalysed by N-acetyldiaminopimelate deacetylase: EPH95_05275.
Step 8: LL-2,6-Diaminoheptanedioate <=> meso-2,6-Diaminoheptanedioate (R02735, EC 5.1.1.7). Catalysed by diaminopimelate epimerase: EPH95_09045.
Step 9: meso-2,6-Diaminoheptanedioate <=> L-Lysine. meso-2,6-Diaminoheptanedioate <=> L-Lysine + CO2 (R00451, EC 4.1.1.20). Catalysed by diaminopimelate decarboxylase: lysA (EPH95_00900).

## Reaction sequence 11
Step 1: L-Glutamyl-tRNA(Glu) <=> (S)-4-Amino-5-oxopentanoate. L-Glutamyl-tRNA(Glu) + NADPH + H+ <=> (S)-4-Amino-5-oxopentanoate + tRNA(Glu) + NADP+ (R04109, EC 1.2.1.70). Catalysed by glutamyl-tRNA reductase: EPH95_07495.
Step 2: (S)-4-Amino-5-oxopentanoate <=> 5-Aminolevulinate. 5-Aminolevulinate <=> (S)-4-Amino-5-oxopentanoate (R02272, EC 5.4.3.8). Catalysed by glutamate-1-semialdehyde 2,1-aminomutase: EPH95_07035, hemL (EPH95_07470).
Step 3: 5-Aminolevulinate <=> Porphobilinogen. 2 5-Aminolevulinate <=> Porphobilinogen + 2 H2O (R00036, EC 4.2.1.24). Catalysed by porphobilinogen synthase: hemB (EPH95_07475).
Step 4: Porphobilinogen <=> Hydroxymethylbilane. 4 Porphobilinogen + H2O <=> Hydroxymethylbilane + 4 Ammonia (R00084, EC 2.5.1.61). Catalysed by hydroxymethylbilane synthase: EPH95_07485.
Step 5: Hydroxymethylbilane <=> Uroporphyrinogen III. Hydroxymethylbilane <=> Uroporphyrinogen III + H2O (R03165, EC 4.2.1.75). Catalysed by uroporphyrinogen-III synthase: EPH95_07480, EPH95_14075; uroporphyrinogen III methyltransferase / synthase: cobA (EPH95_05750), cobA (EPH95_11480).
Step 6: Uroporphyrinogen III <=> Coproporphyrinogen III. Uroporphyrinogen III <=> Coproporphyrinogen III + 4 CO2 (R03197, EC 4.1.1.37). Catalysed by uroporphyrinogen decarboxylase: hemE (EPH95_17895).
Step 7: Coproporphyrinogen III <=> Coproporphyrin III. Coproporphyrinogen III + 3 Oxygen <=> Coproporphyrin III + 3 Hydrogen peroxide (R04178, EC 1.3.3.15). Catalysed by protoporphyrinogen/coproporphyrinogen III oxidase: hemG (EPH95_17905).
Step 8: Coproporphyrin III <=> Fe-coproporphyrin III. Fe-coproporphyrin III + 2 H+ <=> Coproporphyrin III + Fe2+ (R11329, EC 4.99.1.9). Catalysed by protoporphyrin/coproporphyrin ferrochelatase: hemH (EPH95_17900).
Step 9: Fe-coproporphyrin III <=> Heme. Fe-coproporphyrin III + 2 Hydrogen peroxide <=> Heme + 2 CO2 + 4 H2O (R11522, EC 1.3.98.5). Catalysed by hydrogen peroxide-dependent heme synthase: EPH95_11350.

## Reaction sequence 12
Step 1: Sulfur-carrier protein <=> Adenylyl-[sulfur-carrier protein]. Sulfur-carrier protein + ATP <=> Adenylyl-[sulfur-carrier protein] + Diphosphate (R07459, EC 2.7.7.73). Catalysed by sulfur carrier protein ThiS adenylyltransferase: EPH95_09375.
Step 2: Adenylyl-[sulfur-carrier protein] <=> Thiocarboxy-[sulfur-carrier protein]. [Enzyme]-S-sulfanylcysteine + Adenylyl-[sulfur-carrier protein] + Reduced acceptor <=> AMP + Thiocarboxy-[sulfur-carrier protein] + [Enzyme]-cysteine + Acceptor (R07461, EC 2.8.1.4). Catalysed by tRNA uracil 4-sulfurtransferase: thiI (EPH95_08260).
Step 3: New starting compound: Glycine <=> Iminoglycine. Glycine + Oxygen <=> Iminoglycine + Hydrogen peroxide (R07463, EC 1.4.3.19). Catalysed by glycine oxidase: thiO (EPH95_09390).
Step 4: 1-Deoxy-D-xylulose 5-phosphate + Iminoglycine + Thiocarboxy-[sulfur-carrier protein] <=> 2-[(2R,5Z)-2-Carboxy-4-methylthiazol-5(2H)-ylidene]ethyl phosphate. 1-Deoxy-D-xylulose 5-phosphate + Iminoglycine + Thiocarboxy-[sulfur-carrier protein] <=> 2-[(2R,5Z)-2-Carboxy-4-methylthiazol-5(2H)-ylidene]ethyl phosphate + Sulfur-carrier protein + 2 H2O (R10247, EC 2.8.1.10). Catalysed by thiazole synthase: EPH95_09380.
Step 5: 2-[(2R,5Z)-2-Carboxy-4-methylthiazol-5(2H)-ylidene]ethyl phosphate <=> 2-(2-Carboxy-4-methylthiazol-5-yl)ethyl phosphate (R09977, EC 5.3.99.10). Catalysed by thiazole tautomerase (transcriptional regulator TenI): EPH95_09395.
Step 6: New starting compound: Aminoimidazole ribotide <=> 4-Amino-2-methyl-5-(phosphooxymethyl)pyrimidine. Aminoimidazole ribotide + S-Adenosyl-L-methionine <=> 4-Amino-2-methyl-5-(phosphooxymethyl)pyrimidine + 5'-Deoxyadenosine + L-Methionine + Formate + CO (R03472, EC 4.1.99.17). Catalysed by phosphomethylpyrimidine synthase: thiC (EPH95_09555).
Step 7: 4-Amino-2-methyl-5-(phosphooxymethyl)pyrimidine <=> 4-Amino-5-hydroxymethyl-2-methylpyrimidine diphosphate. ATP + 4-Amino-2-methyl-5-(phosphooxymethyl)pyrimidine <=> ADP + 4-Amino-5-hydroxymethyl-2-methylpyrimidine diphosphate (R04509, EC 2.7.4.7). Catalysed by hydroxymethylpyrimidine/phosphomethylpyrimidine kinase: thiD (EPH95_14605).
Step 8: 4-Amino-5-hydroxymethyl-2-methylpyrimidine diphosphate + 2-(2-Carboxy-4-methylthiazol-5-yl)ethyl phosphate <=> Thiamin monophosphate. 4-Amino-5-hydroxymethyl-2-methylpyrimidine diphosphate + 2-(2-Carboxy-4-methylthiazol-5-yl)ethyl phosphate <=> Thiamin monophosphate + Diphosphate + CO2 (R10712, EC 2.5.1.3). Catalysed by thiamine-phosphate pyrophosphorylase: thiE (EPH95_00450).
Step 9: Thiamin monophosphate <=> Thiamin diphosphate. ATP + Thiamin monophosphate <=> ADP + Thiamin diphosphate (R00617, EC 2.7.4.16). Catalysed by thiamine-monophosphate kinase: thiL (EPH95_16220).

## Reaction sequence 13
Step 1: ADP <=> dADP. dADP + Thioredoxin disulfide + H2O <=> Thioredoxin + ADP (R02017, EC 1.17.4.1). Catalysed by ribonucleoside-diphosphate reductase alpha chain: EPH95_11530; ribonucleoside-diphosphate reductase beta chain: EPH95_11520, EPH95_13390, EPH95_14955.
Step 2: dADP <=> dATP. ATP + dADP <=> ADP + dATP (R01137, EC 2.7.4.6). Catalysed by nucleoside-diphosphate kinase: EPH95_01190.
Step 3: New starting compound: GDP <=> dGDP. dGDP + Thioredoxin disulfide + H2O <=> GDP + Thioredoxin (R02019, EC 1.17.4.1). Catalysed by ribonucleoside-diphosphate reductase alpha chain: EPH95_11530; ribonucleoside-diphosphate reductase beta chain: EPH95_11520, EPH95_13390, EPH95_14955.
Step 4: dGDP <=> dGTP. ATP + dGDP <=> ADP + dGTP (R01857, EC 2.7.4.6). Catalysed by nucleoside-diphosphate kinase: EPH95_01190.
Step 5: New starting compound: CDP <=> dCDP. dCDP + Thioredoxin disulfide + H2O <=> Thioredoxin + CDP (R02024, EC 1.17.4.1). Catalysed by ribonucleoside-diphosphate reductase alpha chain: EPH95_11530; ribonucleoside-diphosphate reductase beta chain: EPH95_11520, EPH95_13390, EPH95_14955.
Step 6: dCDP <=> dCTP. ATP + dCDP <=> ADP + dCTP (R02326, EC 2.7.4.6). Catalysed by nucleoside-diphosphate kinase: EPH95_01190.
Step 7: New starting compound: UDP <=> dUDP. dUDP + Thioredoxin disulfide + H2O <=> Thioredoxin + UDP (R02018, EC 1.17.4.1). Catalysed by ribonucleoside-diphosphate reductase alpha chain: EPH95_11530; ribonucleoside-diphosphate reductase beta chain: EPH95_11520, EPH95_13390, EPH95_14955.
Step 8: dUDP <=> dUTP. ATP + dUDP <=> ADP + dUTP (R02331, EC 2.7.4.6). Catalysed by nucleoside-diphosphate kinase: EPH95_01190.

## Reaction sequence 14
Step 1: GTP <=> Formamidopyrimidine nucleoside triphosphate. Reaction R00428 (folE), as in step 1 of reaction sequence 3.
Step 2: Formamidopyrimidine nucleoside triphosphate <=> 2,5-Diaminopyrimidine nucleoside triphosphate. Reaction R05046 (folE), as in step 2 of reaction sequence 3.
Step 3: 2,5-Diaminopyrimidine nucleoside triphosphate <=> 2,5-Diamino-6-(5'-triphosphoryl-3',4'-trihydroxy-2'-oxopentyl)-amino-4-oxopyrimidine. Reaction R05048 (folE), as in step 3 of reaction sequence 3.
Step 4: 2,5-Diamino-6-(5'-triphosphoryl-3',4'-trihydroxy-2'-oxopentyl)-amino-4-oxopyrimidine <=> 7,8-Dihydroneopterin 3'-triphosphate. Reaction R04639 (folE), as in step 4 of reaction sequence 3.
Step 5: 7,8-Dihydroneopterin 3'-triphosphate <=> 6-Carboxy-5,6,7,8-tetrahydropterin. 7,8-Dihydroneopterin 3'-triphosphate + H2O <=> 6-Carboxy-5,6,7,8-tetrahydropterin + Acetaldehyde + Triphosphate (R09959, EC 4.1.2.50). Catalysed by 6-pyruvoyltetrahydropterin/6-carboxytetrahydropterin synthase: queD (EPH95_16640).
Step 6: 6-Carboxy-5,6,7,8-tetrahydropterin <=> 7-Carboxy-7-carbaguanine. 6-Carboxy-5,6,7,8-tetrahydropterin <=> 7-Carboxy-7-carbaguanine + Ammonia (R10002, EC 4.3.99.3). Catalysed by 7-carboxy-7-deazaguanine synthase: queE (EPH95_16645).
Step 7: 7-Carboxy-7-carbaguanine <=> 7-Cyano-7-carbaguanine. 2 ATP + Ammonia + 7-Carboxy-7-carbaguanine <=> 2 AMP + 2 Diphosphate + 7-Cyano-7-carbaguanine (R09978, EC 6.3.4.20). Catalysed by 7-cyano-7-deazaguanine synthase: queC (EPH95_16635).
Step 8: 7-Cyano-7-carbaguanine <=> 7-Aminomethyl-7-carbaguanine. 7-Aminomethyl-7-carbaguanine + 2 NADP+ <=> 7-Cyano-7-carbaguanine + 2 NADPH + 2 H+ (R07605, EC 1.7.1.13). Catalysed by 7-cyano-7-deazaguanine reductase: queF (EPH95_16650).

## Reaction sequence 15
Step 1: Phosphoenolpyruvate + D-Erythrose 4-phosphate <=> 2-Dehydro-3-deoxy-D-arabino-heptonate 7-phosphate. Phosphoenolpyruvate + D-Erythrose 4-phosphate + H2O <=> 2-Dehydro-3-deoxy-D-arabino-heptonate 7-phosphate + Orthophosphate (R01826, EC 2.5.1.54). Catalysed by 3-deoxy-7-phosphoheptulonate synthase / chorismate mutase: aroF (EPH95_08410).
Step 2: 2-Dehydro-3-deoxy-D-arabino-heptonate 7-phosphate <=> 3-Dehydroquinate. 2-Dehydro-3-deoxy-D-arabino-heptonate 7-phosphate <=> 3-Dehydroquinate + Orthophosphate (R03083, EC 4.2.3.4). Catalysed by 3-dehydroquinate synthase: EPH95_01205.
Step 3: 3-Dehydroquinate <=> 3-Dehydroshikimate. 3-Dehydroquinate <=> 3-Dehydroshikimate + H2O (R03084, EC 4.2.1.10). Catalysed by 3-dehydroquinate dehydratase I: aroD (EPH95_11445).
Step 4: 3-Dehydroshikimate <=> Shikimate. Shikimate + NADP+ <=> 3-Dehydroshikimate + NADPH + H+ (R02413, EC 1.1.1.25). Catalysed by shikimate dehydrogenase: EPH95_18505.
Step 5: Shikimate <=> Shikimate 3-phosphate. ATP + Shikimate <=> ADP + Shikimate 3-phosphate (R02412, EC 2.7.1.71). Catalysed by shikimate kinase: EPH95_11440.
Step 6: Shikimate 3-phosphate <=> 5-O-(1-Carboxyvinyl)-3-phosphoshikimate. Phosphoenolpyruvate + Shikimate 3-phosphate <=> Orthophosphate + 5-O-(1-Carboxyvinyl)-3-phosphoshikimate (R03460, EC 2.5.1.19). Catalysed by 3-phosphoshikimate 1-carboxyvinyltransferase: aroA (EPH95_01255).
Step 7: 5-O-(1-Carboxyvinyl)-3-phosphoshikimate <=> Chorismate. 5-O-(1-Carboxyvinyl)-3-phosphoshikimate <=> Chorismate + Orthophosphate (R01714, EC 4.2.3.5). Catalysed by chorismate synthase: EPH95_01200.

## Reaction sequence 16
Step 1: Oxaloacetate + Acetyl-CoA <=> Citrate. Citrate + CoA <=> Acetyl-CoA + H2O + Oxaloacetate (R00351, EC 2.3.3.1, 2.3.3.5). Catalysed by citrate synthase: EPH95_03390, mmgD (EPH95_17070); 2-methylcitrate synthase: citZ (EPH95_08105).
Step 2: Citrate <=> Isocitrate. Citrate <=> cis-Aconitate + H2O (R01325, EC 4.2.1.3). Catalysed by aconitate hydratase A / 2-methylisocitrate dehydratase: acnA (EPH95_02165), EPH95_13710. Then: Isocitrate <=> cis-Aconitate + H2O (R01900, EC 4.2.1.3). Catalysed by aconitate hydratase A / 2-methylisocitrate dehydratase: acnA, EPH95_13710. Alternatively: Citrate <=> Isocitrate (R01324, EC 4.2.1.3). Catalysed by aconitate hydratase A / 2-methylisocitrate dehydratase: acnA, EPH95_13710.
Step 3: Isocitrate <=> 2-Oxoglutarate. Isocitrate + NADP+ <=> Oxalosuccinate + NADPH + H+ (R01899, EC 1.1.1.42). Catalysed by isocitrate dehydrogenase: EPH95_08100. Then: Oxalosuccinate <=> 2-Oxoglutarate + CO2 (R00268, EC 1.1.1.42). Catalysed by isocitrate dehydrogenase: EPH95_08100. Alternatively: Isocitrate + NADP+ <=> 2-Oxoglutarate + CO2 + NADPH + H+ (R00267, EC 1.1.1.42). Catalysed by isocitrate dehydrogenase: EPH95_08100.

## Reaction sequence 17
Step 1: D-Fructose 6-phosphate <=> D-Glucosamine 6-phosphate. L-Glutamine + D-Fructose 6-phosphate <=> L-Glutamate + D-Glucosamine 6-phosphate (R00768, EC 2.6.1.16). Catalysed by glutamine---fructose-6-phosphate transaminase (isomerizing): glmS (EPH95_14685).
Step 2: D-Glucosamine 6-phosphate <=> alpha-D-Glucosamine 1-phosphate. alpha-D-Glucosamine 1-phosphate <=> D-Glucosamine 6-phosphate (R02060, EC 5.4.2.10). Catalysed by phosphoglucosamine mutase: EPH95_14680.
Step 3: alpha-D-Glucosamine 1-phosphate <=> N-Acetyl-alpha-D-glucosamine 1-phosphate. Acetyl-CoA + alpha-D-Glucosamine 1-phosphate <=> CoA + N-Acetyl-alpha-D-glucosamine 1-phosphate (R05332, EC 2.3.1.157). Catalysed by bifunctional UDP-N-acetylglucosamine pyrophosphorylase / glucosamine-1-phosphate N-acetyltransferase: glmU (EPH95_10575).
Step 4: N-Acetyl-alpha-D-glucosamine 1-phosphate <=> UDP-N-acetyl-alpha-D-glucosamine. UTP + N-Acetyl-alpha-D-glucosamine 1-phosphate <=> Diphosphate + UDP-N-acetyl-alpha-D-glucosamine (R00416, EC 2.7.7.23). Catalysed by bifunctional UDP-N-acetylglucosamine pyrophosphorylase / glucosamine-1-phosphate N-acetyltransferase: glmU.
Step 5: UDP-N-acetyl-alpha-D-glucosamine <=> UDP-N-acetyl-3-(1-carboxyvinyl)-D-glucosamine. Phosphoenolpyruvate + UDP-N-acetyl-alpha-D-glucosamine <=> UDP-N-acetyl-3-(1-carboxyvinyl)-D-glucosamine + Orthophosphate (R00660, EC 2.5.1.7). Catalysed by UDP-N-acetylglucosamine 1-carboxyvinyltransferase: EPH95_04110, EPH95_11645, murA (EPH95_11790).
Step 6: UDP-N-acetyl-3-(1-carboxyvinyl)-D-glucosamine <=> UDP-N-acetylmuramate. UDP-N-acetylmuramate + NAD+ <=> UDP-N-acetyl-3-(1-carboxyvinyl)-D-glucosamine + NADH + H+ (R03191, EC 1.3.1.98). Catalysed by UDP-N-acetylmuramate dehydrogenase: murB (EPH95_04115), murB (EPH95_15415). Alternatively: UDP-N-acetylmuramate + NADP+ <=> UDP-N-acetyl-3-(1-carboxyvinyl)-D-glucosamine + NADPH + H+ (R03192, EC 1.3.1.98). Catalysed by UDP-N-acetylmuramate dehydrogenase: murB.

## Reaction sequence 18
Step 1: Uracil <=> 5,6-Dihydrouracil. 5,6-Dihydrouracil + NAD+ <=> Uracil + NADH + H+ (R00977, EC 1.3.1.1). Catalysed by dihydropyrimidine dehydrogenase (NAD+) subunit PreT: EPH95_13740; dihydropyrimidine dehydrogenase (NAD+) subunit PreA: preA (EPH95_13745).
Step 2: 5,6-Dihydrouracil <=> 3-Ureidopropionate. 5,6-Dihydrouracil + H2O <=> 3-Ureidopropionate (R02269, EC 3.5.2.2). Catalysed by dihydropyrimidinase: hydA (EPH95_13760).
Step 3: 3-Ureidopropionate <=> beta-Alanine. 3-Ureidopropionate + H2O <=> beta-Alanine + CO2 + Ammonia (R00905, EC 3.5.1.6). Catalysed by beta-ureidopropionase / N-carbamoyl-L-amino-acid hydrolase: EPH95_13755, EPH95_15645.
Step 4: New starting compound: Thymine <=> (R)-5,6-Dihydrothymine. (R)-5,6-Dihydrothymine + NAD+ <=> Thymine + NADH + H+ (R11026, EC 1.3.1.1). Catalysed by dihydropyrimidine dehydrogenase (NAD+) subunit PreT: EPH95_13740; dihydropyrimidine dehydrogenase (NAD+) subunit PreA: preA.
Step 5: (R)-5,6-Dihydrothymine <=> (R)-3-Ureidoisobutyrate. (R)-5,6-Dihydrothymine + H2O <=> (R)-3-Ureidoisobutyrate (R03055, EC 3.5.2.2). Catalysed by dihydropyrimidinase: hydA.
Step 6: (R)-3-Ureidoisobutyrate <=> (R)-3-Amino-2-methylpropanoate. (R)-3-Ureidoisobutyrate + H2O <=> (R)-3-Amino-2-methylpropanoate + CO2 + Ammonia (R04666, EC 3.5.1.6). Catalysed by beta-ureidopropionase / N-carbamoyl-L-amino-acid hydrolase: EPH95_13755, EPH95_15645.

## Reaction sequence 19
Step 1: Acetyl-CoA + Oxaloacetate <=> Citrate. Reaction R00351 (EPH95_03390, mmgD, citZ), as in step 1 of reaction sequence 16.
Step 2: Citrate <=> cis-Aconitate. Reaction R01325 (acnA, EPH95_13710), as in step 2 of reaction sequence 16.
Step 3: cis-Aconitate <=> Isocitrate. Reaction R01900 (acnA, EPH95_13710), as in step 2 of reaction sequence 16.
Step 4: Isocitrate <=> Glyoxylate. Isocitrate <=> Succinate + Glyoxylate (R00479, EC 4.1.3.1). Catalysed by isocitrate/methylisocitrate lyase: aceA (EPH95_07815).
Step 5: Acetyl-CoA + Glyoxylate <=> (S)-Malate. (S)-Malate + CoA <=> Acetyl-CoA + H2O + Glyoxylate (R00472, EC 2.3.3.9). Catalysed by malate synthase: EPH95_07795.
Step 6: (S)-Malate <=> Oxaloacetate. (S)-Malate + NAD+ <=> Oxaloacetate + NADH + H+ (R00342, EC 1.1.1.37). Catalysed by malate dehydrogenase: mdh (EPH95_08095).

## Reaction sequence 20
Step 1: UDP <=> dUDP. Reaction R02018 (EPH95_11530, EPH95_11520, EPH95_13390, EPH95_14955), as in step 7 of reaction sequence 13.
Step 2: dUDP <=> dUTP. Reaction R02331 (EPH95_01190), as in step 8 of reaction sequence 13.
Step 3: dUTP <=> dUMP. dUTP + H2O <=> dUMP + Diphosphate (R02100, EC 3.6.1.23). Catalysed by dUTP diphosphatase: dut (EPH95_17600).
Step 4: dUMP <=> dTMP. dUMP + 5,10-Methylenetetrahydrofolate <=> Dihydrofolate + dTMP (R02101, EC 2.1.1.45). Catalysed by thymidylate synthase: EPH95_09165.
Step 5: dTMP <=> dTDP. ATP + dTMP <=> ADP + dTDP (R02094, EC 2.7.4.9). Catalysed by dTMP kinase: EPH95_10675.
Step 6: dTDP <=> dTTP. ATP + dTDP <=> ADP + dTTP (R02093, EC 2.7.4.6). Catalysed by nucleoside-diphosphate kinase: EPH95_01190.

## Reaction sequence 21
Step 1: IMP <=> Xanthosine 5'-phosphate. IMP + NAD+ + H2O <=> Xanthosine 5'-phosphate + NADH + H+ (R01130, EC 1.1.1.205). Catalysed by IMP dehydrogenase: guaB (EPH95_11005).
Step 2: Xanthosine 5'-phosphate <=> GMP. ATP + Xanthosine 5'-phosphate + Ammonia <=> AMP + Diphosphate + GMP (R01230, EC 6.3.5.2). Catalysed by GMP synthase (glutamine-hydrolysing): guaA (EPH95_16590). Alternatively: ATP + Xanthosine 5'-phosphate + L-Glutamine + H2O <=> AMP + Diphosphate + GMP + L-Glutamate (R01231, EC 6.3.5.2). Catalysed by GMP synthase (glutamine-hydrolysing): guaA.
Step 3: GMP <=> GDP. ATP + GMP <=> ADP + GDP (R00332, EC 2.7.4.8). Catalysed by guanylate kinase: EPH95_04730.
Step 4: GDP <=> GTP. ATP + GDP <=> ADP + GTP (R00330, EC 2.7.4.6). Catalysed by nucleoside-diphosphate kinase: EPH95_01190.

## Reaction sequence 22
Step 1: UMP <=> UDP. ATP + UMP <=> ADP + UDP (R00158, EC 2.7.4.22). Catalysed by uridylate kinase: EPH95_03050.
Step 2: UDP <=> UTP. ATP + UDP <=> ADP + UTP (R00156, EC 2.7.4.6). Catalysed by nucleoside-diphosphate kinase: EPH95_01190.
Step 3: UTP <=> CTP. ATP + UTP + Ammonia <=> ADP + Orthophosphate + CTP (R00571, EC 6.3.4.2). Catalysed by CTP synthase: EPH95_11625. Alternatively: ATP + UTP + L-Glutamine + H2O <=> ADP + Orthophosphate + CTP + L-Glutamate (R00573, EC 6.3.4.2). Catalysed by CTP synthase: EPH95_11625.
Step 4: CTP <=> CDP. ATP + CDP <=> ADP + CTP (R00570, EC 2.7.4.6). Catalysed by nucleoside-diphosphate kinase: EPH95_01190.

## Reaction sequence 23
Step 1: L-Aspartate <=> 4-Phospho-L-aspartate. Reaction R00480 (dapG, EPH95_05050), as in step 1 of reaction sequence 8.
Step 2: 4-Phospho-L-aspartate <=> L-Aspartate 4-semialdehyde. Reaction R02291 (asd), as in step 2 of reaction sequence 8.
Step 3: L-Aspartate 4-semialdehyde <=> L-2,4-Diaminobutanoate. L-Glutamate + L-Aspartate 4-semialdehyde <=> 2-Oxoglutarate + L-2,4-Diaminobutanoate (R06977, EC 2.6.1.76). Catalysed by diaminobutyrate-2-oxoglutarate transaminase: ectB (EPH95_17405).
Step 4: L-2,4-Diaminobutanoate <=> N(gamma)-Acetyldiaminobutyrate. L-2,4-Diaminobutanoate + Acetyl-CoA <=> N(gamma)-Acetyldiaminobutyrate + CoA (R06978, EC 2.3.1.178). Catalysed by L-2,4-diaminobutyric acid acetyltransferase: ectA (EPH95_17410).
Step 5: N(gamma)-Acetyldiaminobutyrate <=> Ectoine. N(gamma)-Acetyldiaminobutyrate <=> H2O + Ectoine (R06979, EC 4.2.1.108). Catalysed by L-ectoine synthase: EPH95_17400.

## Reaction sequence 24
Step 1: L-Valine <=> 3-Methyl-2-oxobutanoic acid. Reaction R01214 (ilvE, EPH95_12580), as in step 5 of reaction sequence 5.
Step 2: 3-Methyl-2-oxobutanoic acid <=> 2-Dehydropantoate. 5,10-Methylenetetrahydrofolate + 3-Methyl-2-oxobutanoic acid + H2O <=> Tetrahydrofolate + 2-Dehydropantoate (R01226, EC 2.1.2.11). Catalysed by 3-methyl-2-oxobutanoate hydroxymethyltransferase: panB (EPH95_08300).
Step 3: 2-Dehydropantoate <=> (R)-Pantoate. (R)-Pantoate + NADP+ <=> 2-Dehydropantoate + NADPH + H+ (R02472, EC 1.1.1.169). Catalysed by 2-dehydropantoate 2-reductase: EPH95_01965.
Step 4: New starting compound: L-Aspartate <=> beta-Alanine. L-Aspartate <=> beta-Alanine + CO2 (R00489, EC 4.1.1.11). Catalysed by aspartate 1-decarboxylase: panD (EPH95_08305).
Step 5: (R)-Pantoate + beta-Alanine <=> Pantothenate. ATP + (R)-Pantoate + beta-Alanine <=> AMP + Diphosphate + Pantothenate (R02473, EC 6.3.2.1). Catalysed by pantoate--beta-alanine ligase: EPH95_01335.

## Reaction sequence 25
Step 1: D-Fructose 6-phosphate + D-Glyceraldehyde 3-phosphate <=> D-Erythrose 4-phosphate + D-Xylulose 5-phosphate (R01067, EC 2.2.1.1). Catalysed by transketolase: tkt (EPH95_02195).
Step 2: D-Erythrose 4-phosphate + D-Fructose 6-phosphate <=> Sedoheptulose 7-phosphate + D-Glyceraldehyde 3-phosphate. Sedoheptulose 7-phosphate + D-Glyceraldehyde 3-phosphate <=> D-Erythrose 4-phosphate + D-Fructose 6-phosphate (R08575, EC 2.2.1.2). Catalysed by transaldolase: fsa (EPH95_11640).
Step 3: Sedoheptulose 7-phosphate + D-Glyceraldehyde 3-phosphate <=> D-Ribose 5-phosphate + D-Xylulose 5-phosphate (R01641, EC 2.2.1.1). Catalysed by transketolase: tkt.
Step 4: D-Xylulose 5-phosphate <=> D-Ribulose 5-phosphate. D-Ribulose 5-phosphate <=> D-Xylulose 5-phosphate (R01529, EC 5.1.3.1). Catalysed by ribulose-phosphate 3-epimerase: EPH95_04675.
Step 5: D-Ribulose 5-phosphate <=> D-Ribose 5-phosphate. D-Ribose 5-phosphate <=> D-Ribulose 5-phosphate (R01056, EC 5.3.1.6). Catalysed by ribose 5-phosphate isomerase A: rpiA (EPH95_16420); ribose 5-phosphate isomerase B: rpiB (EPH95_11705).

## Reaction sequence 26
Step 1: Pantothenate <=> D-4'-Phosphopantothenate. ATP + Pantothenate <=> ADP + D-4'-Phosphopantothenate (R03018, EC 2.7.1.33). Catalysed by type III pantothenate kinase: EPH95_10435.
Step 2: D-4'-Phosphopantothenate <=> (R)-4'-Phosphopantothenoyl-L-cysteine. CTP + D-4'-Phosphopantothenate + L-Cysteine <=> CMP + Diphosphate + (R)-4'-Phosphopantothenoyl-L-cysteine (R04231, EC 6.3.2.5). Catalysed by phosphopantothenoylcysteine decarboxylase / phosphopantothenate---cysteine ligase: coaBC (EPH95_04715).
Step 3: (R)-4'-Phosphopantothenoyl-L-cysteine <=> Pantetheine 4'-phosphate. (R)-4'-Phosphopantothenoyl-L-cysteine <=> Pantetheine 4'-phosphate + CO2 (R03269, EC 4.1.1.36). Catalysed by phosphopantothenoylcysteine decarboxylase / phosphopantothenate---cysteine ligase: coaBC.
Step 4: Pantetheine 4'-phosphate <=> Dephospho-CoA. ATP + Pantetheine 4'-phosphate <=> Diphosphate + Dephospho-CoA (R03035, EC 2.7.7.3). Catalysed by pantetheine-phosphate adenylyltransferase: EPH95_05015.
Step 5: Dephospho-CoA <=> CoA. ATP + Dephospho-CoA <=> ADP + CoA (R00130, EC 2.7.1.24). Catalysed by dephospho-CoA kinase: EPH95_07990.

## Reaction sequence 27
Step 1: Choline <=> Betaine aldehyde. Choline + Acceptor <=> Betaine aldehyde + Reduced acceptor (R01025, EC 1.1.99.1). Catalysed by choline dehydrogenase: betA (EPH95_15005). Alternatively: Choline + NAD+ <=> Betaine aldehyde + NADH + H+ (R08557, EC 1.1.1.1). Catalysed by choline dehydrogenase: EPH95_13605. Alternatively: Choline + NADP+ <=> Betaine aldehyde + NADPH + H+ (R08558, EC 1.1.1.1). Catalysed by choline dehydrogenase: EPH95_13605.

The pathway described above: Metabolic pathways - Salicibibacter halophilus
KEGG pathway sale01100
